blankName (QuantitativeBiology/ai-hackathon-humangem): Vitamin B6 metabolism
Organism: Homo sapiens
11 reactions and 7 genes.

1. pyridoxal-5'-phosphate phosphohydrolase, EC 3.1.3.74
   H2O + pyridoxal-phosphate → Pi + pyridoxal  (cytosol)
   Genes: SH3BP1 or PHOSPHO2 or KLHL23 or PDXP
   Evidence: PMID 1322411, 14522954

2. ATP:pyridoxal 5'-phosphotransferase, EC 2.7.1.35
   ATP + pyridoxal → ADP + H+ + pyridoxal-phosphate  (cytosol)
   Genes: PDXK
   Evidence: PMID 6088736

3. pyridoxine:oxygen oxidoreductase (deaminating), EC 1.1.3.12, 1.4.3.5
   H2O2 + pyridoxal ⇌ O2 + pyridoxine  (cytosol)
   Genes: PNPO
   Evidence: PMID 6088736, 9601034

4. ATP:pyridoxine 5'-phosphotransferase, EC 2.7.1.35
   ATP + pyridoxine → ADP + H+ + pyridoxine-phosphate  (cytosol)
   Genes: PDXK
   Evidence: PMID 6088736

5. pyridoxine 5'-phosphate:oxygen oxidoreductase, EC 1.4.3.5
   O2 + pyridoxine-phosphate → H2O2 + pyridoxal-phosphate  (cytosol)
   Genes: PNPO
   Evidence: PMID 6088736, 9601034

6. pyridoxine-5'-phosphate phosphohydrolase, EC 3.1.3.74
   H2O + pyridoxine-phosphate → Pi + pyridoxine  (cytosol)
   Genes: PHOSPHO2 or PDXP

7. pyridoxal:oxygen 4-oxidoreductase, EC 1.2.3.1
   H2O + O2 + pyridoxal → 4-pyridoxate + H2O2  (cytosol)
   Genes: AOX1

8. ATP:pyridoxal 5'-phosphotransferase, EC 2.7.1.35
   ATP + pyridoxamine → ADP + H+ + pyridoxamine-phosphate  (cytosol)
   Genes: PDXK
   Evidence: PMID 6088736

9. pyridoxamine-5'-phosphate:oxygen oxidoreductase (deaminating), EC 1.4.3.5
   H2O + O2 + pyridoxamine-phosphate → H+ + H2O2 + NH3 + pyridoxal-phosphate  (cytosol)
   Genes: PNPO
   Evidence: PMID 6088736, 9601034

10. pyridoxamine-5'-phosphate phosphohydrolase, EC 3.1.3.74
   H2O + pyridoxamine-phosphate → Pi + pyridoxamine  (cytosol)
   Genes: PHOSPHO2 or PDXP

11. pyridoxamine:oxygen oxidoreductase (deaminating), EC 1.4.3.5
   H2O + O2 + pyridoxamine → H+ + H2O2 + NH3 + pyridoxal  (cytosol)
   Genes: PNPO
   Evidence: PMID 6088736, 9601034

Genes: SH3BP1, PHOSPHO2, KLHL23, PDXP, PDXK, PNPO, AOX1